Automatically generated from KEGG database (eljungqvist/eciGEL): Biosynthesis of type II polyketide backbone
Organism: an organism or community that the file does not name
5 reactions and 1 gene.

1. rxn07125, EC 2.3.1.-
   Acetyl-CoA + 7 Malonyl-CoA + Acyl-carrier protein => 7 CoA + 7 CO2 + 3,5,7,9,11,13,15-Heptaoxo-hexadecanoyl-[acp]  (cytosol)
   Genes: IB49_14345
   Note: Included by getKEGGModelForOrganism (using HMMs)

2. rxn07127, EC 2.3.1.-
   7 Malonyl-CoA + Butanoyl-CoA + Acyl-carrier protein => 7 CoA + 7 CO2 + 3,5,7,9,11,13,15-Heptaoxo-octadecanoyl-[acp]  (cytosol)
   Genes: IB49_14345
   Note: Included by getKEGGModelForOrganism (using HMMs)

3. rxn07133, EC 2.3.1.235, 2.3.1.-
   10 Malonyl-CoA + Acyl-carrier protein => 10 CoA + 10 CO2 + 3,5,7,9,11,13,15,17,19-Nonaoxo-eicosanoyl-[acp]  (cytosol)
   Genes: IB49_14345
   Note: Included by getKEGGModelForOrganism (using HMMs)

4. rxn07134, EC 2.3.1.-
   9 Malonyl-CoA + Propanoyl-CoA + Acyl-carrier protein => 9 CoA + 9 CO2 + 3,5,7,9,11,13,15,17,19-Nonaoxo-henicosanoyl-[acp]  (cytosol)
   Genes: IB49_14345
   Note: Included by getKEGGModelForOrganism (using HMMs)

5. rxn07135, EC 2.3.1.-
   9 Malonyl-CoA + Butanoyl-CoA + Acyl-carrier protein => 9 CoA + 9 CO2 + 3,5,7,9,11,13,15,17,19-Nonaoxo-docosanoyl-[acp]  (cytosol)
   Genes: IB49_14345
   Note: Included by getKEGGModelForOrganism (using HMMs)